One subsystem of AGORA2 Escherichia coli KTE23, a genome-scale metabolic model of Escherichia coli KTE23, version 2.01: 28 reactions and 17 genes.

reaction | equation | compartment | EC | gene rule | PMID
oxidoreductase | 2-Octaprenyl-3-methyl-6-methoxy-1,4-benzoquinone + NADPH + O2 → H2O + NADP+ + 2-Octaprenyl-3-methyl-5-hydroxy-6-methoxy-1,4-benzoquinone | cytosol | 1.14.13.- | 1169342.3.1130_16.peg | -
3-demethylubiquinone-9 3-o-methyltransferase | S-Adenosyl-L-methionine + 2-Octaprenyl-3-methyl-5-hydroxy-6-methoxy-1,4-benzoquinone ⇌ S-Adenosyl-L-homocysteine + Ubiquinone-8 | cytosol | 2.1.1.64 | 1169342.3.2737_11.peg or 1169342.3.2737_11.peg | -
S-adenosylmethione,2-demthylmenaquinone methyltransferase (menaquinone 7) | S-Adenosyl-L-homocysteine + Menaquinol 7 + NADP+ → 2-Demethylmenaquinone 7 + S-Adenosyl-L-methionine + NADPH | cytosol | - | - | -
1,4-dihydroxy-2-naphthoate polyprenyltransferase | 2-Demethylmenaquinone 7 + CO2 + NADH + Diphosphate → 1,4-Dihydroxy-2-naphthoate + all-trans-Heptaprenyl diphosphate + NAD+ | cytosol | 2.5.1.74 | - | -
1,4-dihydroxy-2-naphthoate octaprenyltransferase | 1,4-Dihydroxy-2-naphthoate + all-trans-Octaprenyl diphosphate → 2-Demethylmenaquinone 8 + CO2 + H+ + Diphosphate | cytosol | - | 1169342.3.4550.peg | -
S-adenosylmethione:2-demthylmenaquinone methyltransferase (menaquinone 8) | 2-Demethylmenaquinone 8 + S-Adenosyl-L-methionine ⇌ S-Adenosyl-L-homocysteine + H+ + Menaquinone 8 | cytosol | - | 1169342.3.4454.peg | -
1,4-dihydroxy-2-naphthoate octaprenyltransferase | 1,4-Dihydroxy-2-naphthoate + H+ + all-trans-Octaprenyl diphosphate → 2-Demethylmenaquinol 8 + CO2 + Diphosphate | cytosol | 2.5.1.74 | - | -
S-adenosylmethione:2-demthylmenaquinole methyltransferase (menaquinone 8) | 2-Demethylmenaquinol 8 + S-Adenosyl-L-methionine → S-Adenosyl-L-homocysteine + H+ + Menaquinol 8 | cytosol | 2.1.1.163 | - | -
3-Dimethylubiquinonol 3-methyltransferase | 2-Octaprenyl-3-methyl-5-hydroxy-6-methoxy-1,4-benzoquinol + S-Adenosyl-L-methionine → S-Adenosyl-L-homocysteine + H+ + Ubiquinol-8 | cytosol | 2.1.1.64 | - | -
2-octaprenyl-6-hydroxyphenol methylase | 2-Octaprenyl-6-hydroxyphenol + S-Adenosyl-L-methionine → 2-Octaprenyl-6-methoxyphenol + S-Adenosyl-L-homocysteine + H+ | cytosol | 2.1.1.222, 2.1.1.64 | 1169342.3.2737_11.peg or 1169342.3.2737_11.peg | -
2-octaprenyl-6-methoxyphenol hydroxylase | 2-Octaprenyl-6-methoxyphenol + O2 → 2-Octaprenyl-6-methoxy-1,4-benzoquinone + H2O | cytosol | 1.14.13.- | 1169342.3.3411.peg | -
2-octaprenyl-6-methoxyphenol hydroxylase (anaerobic) | 2-Octaprenyl-6-methoxyphenol + 2 ATP + 3 H2O + NAD+ → 2-Octaprenyl-6-methoxy-1,4-benzoquinol + 2 ADP + 3 H+ + NADH + 2 phosphate | cytosol | 1.14.13.- | - | -
2-Octaprenyl-6-methoxy-benzoquinol methylase | 2-Octaprenyl-6-methoxy-1,4-benzoquinol + S-Adenosyl-L-methionine → 2-Octaprenyl-3-methyl-6-methoxy- 1,4-benzoquinol + S-Adenosyl-L-homocysteine + H+ | cytosol | 2.1.1.201 | - | -
2-Octaprenyl-3-methyl-6-methoxy-1,4-benzoquinol hydroxylase (anaerobic) | 2-Octaprenyl-3-methyl-6-methoxy- 1,4-benzoquinol + 2 ATP + 3 H2O + NAD+ → 2-Octaprenyl-3-methyl-5-hydroxy-6-methoxy-1,4-benzoquinol + 2 ADP + 3 H+ + NADH + 2 phosphate | cytosol | 1.14.13.- | - | -
Chorismate pyruvate lyase | chorismate → 4-hydroxybenzoate + Pyruvate | cytosol | 4.1.3.40 | 1169342.3.39_1.peg | -
Hydroxybenzoate octaprenyltransferase | 4-hydroxybenzoate + all-trans-Octaprenyl diphosphate → 3-Octaprenyl-4-hydroxybenzoate + Diphosphate | cytosol | 2.5.1.39 | 1169342.3.40_4.peg | -
Octaprenyl-hydroxybenzoate decarboxylase | 3-Octaprenyl-4-hydroxybenzoate + H+ → 2-Octaprenylphenol + CO2 | cytosol | 4.1.1.- | 1169342.3.4462_6.peg | -
R04987 | 2-Octaprenylphenol + H+ + NADPH + O2 → 2-Octaprenyl-6-hydroxyphenol + H2O + NADP+ | cytosol | 1.14.13.- | 1169342.3.3410.peg | -
2-Octaprenylphenol hydroxylase (anaerobic) | 2-Octaprenylphenol + 2 ATP + 3 H2O + NAD+ → 2-Octaprenyl-6-hydroxyphenol + 2 ADP + 3 H+ + NADH + 2 phosphate | cytosol | - | - | -
2 succinyl 6 hydroxy 2 4 cyclohexadiene 1 carboxylate synthase | 2-Oxoglutarate + H+ + Isochorismate ⇌ 2-Succinyl-6-hydroxy-2,4-cyclohexadiene-1-carboxylate + CO2 + Pyruvate | cytosol | 4.2.99.20, 2.2.1.9 | - | -
O-succinylbenzoate-CoA synthase | 2-Succinyl-6-hydroxy-2,4-cyclohexadiene-1-carboxylate → H2O + o-Succinylbenzoate | cytosol | 4.2.1.- | 1169342.3.2768.peg | -
o-succinylbenzoate-CoA ligase | ATP + CoA + o-Succinylbenzoate → AMP + Diphosphate + O-Succinylbenzoyl-CoA | cytosol | 6.2.1.26 | 1169342.3.2767.peg | -
1,4-dihydroxy-2-naphthoyl-CoA synthase | H+ + O-Succinylbenzoyl-CoA → 1,4-Dihydroxy-2-naphthoyl-CoA + H2O | cytosol | - | WEE_RS09535 | -
1,4-dihydroxy-2-naphthoyl-CoA hydrolase | 1,4-Dihydroxy-2-naphthoyl-CoA + H2O → CoA + 1,4-Dihydroxy-2-naphthoate + H+ | cytosol | - | 1169342.3.2136.peg | -
naphthoate synthase | O-Succinylbenzoyl-CoA → CoA + 1,4-Dihydroxy-2-naphthoate | cytosol | 4.1.3.36 | 1169342.3.2769.peg | -
isochorismate synthase | chorismate ⇌ Isochorismate | cytosol | 5.4.99.6 | 1169342.3.2772.peg | -
2-succinyl-5-enolpyruvyl-6-hydroxy-3-cyclohexene-1-carboxylic-acid synthase | 2-Oxoglutarate + H+ + Isochorismate → 2-Succinyl-5-enolpyruvyl-6-hydroxy-3-cyclohexene-1-carboxylate + CO2 | cytosol | 2.2.1.9 | 1169342.3.2771.peg | -
2-succinyl-6-hydroxy-2,4-cyclohexadiene-1-carboxylate synthase | 2-Succinyl-5-enolpyruvyl-6-hydroxy-3-cyclohexene-1-carboxylate → 2-Succinyl-6-hydroxy-2,4-cyclohexadiene-1-carboxylate + Pyruvate | cytosol | 4.2.99.20 | 1169342.3.2770.peg | -

Subsystem: Ubiquinone and other terpenoid-quinone biosynthesis